ecModel_batch (SysBioChalmers/EnzymeConstrained_humanModels): Artificial reactions
Organism: Homo sapiens
3 reactions.

- NADP+ [cytosol] + NADPH [nucleus] → NADP+ [nucleus] + NADPH [cytosol]. HMR_9725, no gene assigned.
- ATP + 0.1914 margaric acid + 0.1001 myristic acid + 0.0825 oleate + 1.0027 palmitate + 0.3868 pentadecylic acid + sn-glycerol-3-phosphate + 0.2365 stearate → AMP + PPi + phosphatidate in the cytosol. HMR_10017, no gene assigned.
- NADP+ [nucleus] + NADPH [cytosol] → NADP+ [cytosol] + NADPH [nucleus]. (reversible), no gene assigned.